# O-Antigen repeat unit biosynthesis - Solibacillus silvestris DSM 12223
KEGG pathway ssil00542
Organism: Solibacillus silvestris DSM 12223 (Prokaryotes > Bacteria > Bacilli > Solibacillus)
Genes are placed on KEGG's reference pathway by orthology. The organism may not use every step.
Class: Metabolism > Glycan biosynthesis and metabolism

O-antigen is a repetitive glycan polymer synthesized as the most variable part in the lipopolysaccharide (LPS) biosynthesis (map00541). Structural diversity of O-antigen repeat units results from genetic diversity as summarized here for completely sequenced Escherichia coli genomes, many of which are for pathogenic strains.

Genes:
* SOLI23_02030: undecaprenyl-phosphate alpha-N-acetylglucosaminyl 1-phosphate transferase [K02851; EC 2.7.8.33, 2.7.8.35]
* SOLI23_06725: UDP-N-acetylmuramyl pentapeptide phosphotransferase [K02851; EC 2.7.8.33, 2.7.8.35]
